Organism: Citrobacter amalonaticus Y19
Category: Metabolite Pathway / Metabolic
Propagated by homology from SMP0001049

Summary
Phospholipids are membrane components in E. coli. The major phospholipids of E. coli are phosphatidylethanolamine, phosphatidylglycerol, and cardiolipin. All phospholipids contain sn-glycerol-3-phosphate esterified with fatty acids at the sn-1 and sn-2 positions. The reaction starts from a glycerone phosphate (dihydroxyacetone phosphate) produced in glycolysis. The glycerone phosphate is transformed into an sn-glycerol 3-phosphate (glycerol 3 phosphate) by NADPH-driven glycerol-3-phosphate dehydrogenase. sn-Glycerol 3-phosphate is transformed to a 1-acyl-sn-glycerol 3-phosphate (lysophosphatidic acid). This can be achieved by an sn-glycerol-3-phosphate acyltransferase that interacts either with a long-chain acyl-CoA or with an acyl-[acp]. The 1-acyl-sn-glycerol 3-phosphate is transformed into a 1,2-diacyl-sn-glycerol 3-phosphate (phosphatidic acid) through a 1-acylglycerol-3-phosphate O-acyltransferase. This compound is then converted into a CPD-diacylglycerol through a CTP phosphatidate cytididyltransferase. CPD-diacylglycerol can be transformed either into an L-1-phosphatidylserine or an L-1-phosphatidylglycerol-phosphate through a phosphatidylserine synthase or a phosphatidylglycerophosphate synthase, respectively. The L-1-phosphatidylserine transforms into L-1-phosphatidylethanolamine through a phosphatidylserine decarboxylase. On the other hand, L-1-phosphatidylglycerol-phosphate gets transformed into an L-1-phosphatidyl-glycerol through a phosphatidylglycerophosphatase. These 2 products combine to produce a cardiolipin and an ethanolamine. The L-1 phosphatidyl-glycerol can also interact with cardiolipin synthase resulting in a glycerol and a cardiolipin.

Pathway: Phospholipid Biosynthesis CL(14:0/16:0/14:0/18:1(9Z)) (SMP0655848)